KBase model GCF_000219535.2: Vitamin B6 metabolism
Organism: Brevibacillus laterosporus LMG 15441
3 reactions and 5 genes.
The model file names no subsystems; reactions are grouped by the subsystem or pathway that their identifiers have in BiGG, VMH, KEGG or MetaCyc, so a group may be only a fragment of its pathway.

reaction | equation | compartment | EC | gene rule | PMID
rxn01331_c0: D-erythrose 4-phosphate:NAD+ oxidoreductase | H2O + NAD + D-Erythrose4-phosphate → NADH + 2 H+ + 4-Phosphoerythronate | cytosol | 1.2.1.72 | BRLA_RS04560 and BRLA_RS20760 | -
rxn03446_c0: O-Phospho-4-hydroxy-L-threonine phospho-lyase (adding water) | H2O + 4-(Phosphonooxy)-threonine → Phosphate + 4-Hydroxy-L-threonine | cytosol | 4.2.3.1 | BRLA_RS06205 | -
rxn05144_c0: Pyridoxal 5-phosphate synthase | L-Glutamine + Glyceraldehyde3-phosphate + D-Ribulose5-phosphate → 3 H2O + Phosphate + Pyridoxal phosphate + L-Glutamate + H+ | cytosol | - | BRLA_RS00150 or BRLA_RS00145 | -

Genes: BRLA_RS04560, BRLA_RS20760, BRLA_RS06205, BRLA_RS00150, BRLA_RS00145